# Cardiolipin Biosynthesis CL(i-14:0/i-15:0/a-15:0/i-17:0) (SMP0062667, PW063622)

Organism: Homo sapiens
Category: Disease

## Description
Cardiolipin (CL) is an important component of the inner mitochondrial membrane where it constitutes about 20% of the total lipid composition. It is essential for the optimal function of numerous enzymes that are involved in mitochondrial energy metabolism. (Wikipedia) Cardiolipin biosynthesis occurs mainly in the mitochondria, but there also exists an alternative synthesis route for CDP-diacylglycerol that takes place in the endoplasmic reticulum. This second route may supplement this pathway. All membrane-localized enzymes are coloured dark green in the image. First, dihydroxyacetone phosphate (or glycerone phosphate) from glycolysis is used by the cytosolic enzyme glycerol-3-phosphate dehydrogenase [NAD(+)] to synthesize sn-glycerol 3-phosphate. Second, the mitochondrial outer membrane enzyme glycerol-3-phosphate acyltransferase esterifies an acyl-group to the sn-1 position of sn-glycerol 3-phosphate to form 1-acyl-sn-glycerol 3-phosphate (lysophosphatidic acid or LPA). Third, the enzyme 1-acyl-sn-glycerol-3-phosphate acyltransferase converts LPA into phosphatidic acid (PA or 1,2-diacyl-sn-glycerol 3-phosphate) by esterifying an acyl-group to the sn-2 position of the glycerol backbone. PA is then transferred to the inner mitochondrial membrane to continue cardiolipin synthesis. Fourth, magnesium-dependent phosphatidate cytidylyltransferase catalyzes the conversion of PA into CDP-diacylglycerol. Fifth, CDP-diacylglycerol--glycerol-3-phosphate 3-phosphatidyltransferase synthesizes phosphatidylglycerophosphate (PGP). Sixth, phosphatidylglycerophosphatase and protein-tyrosine phosphatase dephosphorylates PGP to form phosphatidylglycerol (PG). Last, cardiolipin synthase catalyzes the synthesis of cardiolipin by transferring a phosphatidyl group from a second CDP-diacylglycerol to PG. It requires a divalent metal cation cofactor. Newly synthesized cardiolipins undergo remodeling, a process carried out by the enzyme tafazzin. A mutated tafazzin gene disrupts this post-synthetic remodeling and causes Barth syndrome (BTHS), an X-linked human disease (PMID: 16973164). BTHS patients seem to lack acyl specificity and consequently, many potential cardiolipin species can exist (PMID: 16226238).

## Reactions
1. NADH + Dihydroxyacetone phosphate + Hydrogen Ion => NAD + Glycerol 3-phosphate; catalyst: Glycerol-3-phosphate dehydrogenase [NAD(+)], cytoplasmic (GPD1)
2. Isotetradecanoyl-CoA + Glycerol 3-phosphate => Coenzyme A + LPA(i-14:0/0:0); catalyst: Glycerol-3-phosphate acyltransferase 1, mitochondrial (GPAM)
3. LPA(i-14:0/0:0) + Isopentadecanoyl-CoA => Coenzyme A + PA(i-14:0/i-15:0); catalyst: 1-acyl-sn-glycerol-3-phosphate acyltransferase epsilon (AGPAT5)
4. Cytidine triphosphate + PA(i-14:0/i-15:0) => CDP-DG(i-14:0/i-15:0) + Pyrophosphate; catalyst: Phosphatidate cytidylyltransferase 2 (CDS2); EC 2.7.7.41
5. CDP-DG(i-14:0/i-15:0) + Glycerol 3-phosphate => PGP(i-14:0/i-15:0) + Cytidine monophosphate; catalyst: CDP-diacylglycerol--glycerol-3-phosphate 3-phosphatidyltransferase, mitochondrial (PGS1); EC 2.7.8.5
6. PGP(i-14:0/i-15:0) + Water => PG(i-14:0/i-15:0) + Phosphate; catalyst: Phosphatidylglycerophosphatase and protein-tyrosine phosphatase 1 (PTPMT1)
7. PG(i-14:0/i-15:0) + CDP-DG(a-15:0/i-17:0) => CL(i-14:0/i-15:0/a-15:0/i-17:0) + Cytidine monophosphate; catalyst: Cardiolipin synthase (CRLS1)

## Linked pathways
Glycolysis via Dihydroxyacetone phosphate

## Proteins
Phosphatidate cytidylyltransferase 2 (CDS2, O95674); Cardiolipin synthase (CRLS1, Q9UJA2); CDP-diacylglycerol--glycerol-3-phosphate 3-phosphatidyltransferase, mitochondrial (PGS1, Q32NB8); Glycerol-3-phosphate acyltransferase 1, mitochondrial (GPAM, Q9HCL2); Glycerol-3-phosphate dehydrogenase [NAD(+)], cytoplasmic (GPD1, P21695); Phosphatidylglycerophosphatase and protein-tyrosine phosphatase 1 (PTPMT1, Q8WUK0); 1-acyl-sn-glycerol-3-phosphate acyltransferase epsilon (AGPAT5, Q9NUQ2)

## Metabolites
CDP-DG(a-15:0/i-17:0); CDP-DG(i-14:0/i-15:0); CL(i-14:0/i-15:0/a-15:0/i-17:0); Coenzyme A; Cytidine monophosphate; Cytidine triphosphate; Dihydroxyacetone phosphate; Glycerol 3-phosphate; Hydrogen Ion; Isopentadecanoyl-CoA; Isotetradecanoyl-CoA; LPA(i-14:0/0:0); NAD; NADH; PA(i-14:0/i-15:0); PG(i-14:0/i-15:0); PGP(i-14:0/i-15:0); Phosphate; Pyrophosphate; Water

## References
PMID 16678169, PMID 21173190, PMID 22409430, PMID 18238778, PMID 16460752, PMID 24549054, PMID 7772607, PMID 14702039, PMID 17974005